Glycine, serine and threonine metabolism in an organism or community that the file does not name
Subsystem of Result_N_pharaonis_iOG654 (ankueken/SCC), a genome-scale metabolic model of an organism or community that the file does not name. It holds 26 reactions.
The model file names no subsystems; reactions are grouped by the subsystem or pathway that their identifiers have in BiGG, VMH, KEGG or MetaCyc, so a group may be only a fragment of its pathway.

- L-Threonine => 2-Oxobutanoate + NH3 + H+. L-threonine ammonia-lyase, no gene assigned.
- 2-Oxobutanoate + NH3 + H+ + L-Cysteine => H2O + L-Cystathionine. L-Cystathionine Lysteine-lyase (deaminating), no gene assigned.
- Pyruvate + H+ + L-Serine => L-Alanine + Hydroxypyruvate. L-Serine:pyruvate aminotransferase, no gene assigned.
- L-Alanine + Hydroxypyruvate => Pyruvate + H+ + L-Serine. L-Serine:pyruvate aminotransferase, no gene assigned.
- Tetrahydrofolate + H+ + L-Serine => H2O + Glycine + 5,10-Methylenetetrahydrofolate. 5,10-Methylenetetrahydrofolate:glycine hydroxymethyltransferase, no gene assigned.
- Lipoylprotein + Glycine => CO2 + S-Aminomethyldihydrolipoylprotein. Glycine:lipoylprotein oxidoreductase (decarboxylating and, no gene assigned.
- Tetrahydrofolate + S-Aminomethyldihydrolipoylprotein => NH3 + Dihydrolipoylprotein + 5,10-Methylenetetrahydrofolate. S-Aminomethyldihydrolipoylprotein:(6S)-tetrahydrofolate, no gene assigned.
- NAD+ + Dihydrolipoylprotein => NADH + Lipoylprotein + H+. 1.8.1.4, no gene assigned.
- H+ + L-Homocysteine + L-Serine => H2O + L-Cystathionine. L-Serine hydro-lyase (adding homocysteine), no gene assigned.
- L-Serine => NH3 + Pyruvate. L-serine ammonia-lyase, no gene assigned.
- NADPH + H+ + Hydroxypyruvate => D-Glycerate + NADP+. D-Glycerate:NADP+ 2-oxidoreductase, no gene assigned.
- D-Glycerate + ATP => ADP + 3-Phospho-D-glycerate + H+. ATP:(R)-glycerate 3-phosphotransferase, no gene assigned.
- NAD+ + 3-Phospho-D-glycerate => NADH + 3-Phosphonooxypyruvate + H+. 3-Phospho-D-glycerate:NAD+ 2-oxidoreductase, no gene assigned.
- 3-Phosphonooxypyruvate + L-Glutamate => O-Phospho-L-serine + 2-Oxoglutarate + H+. 3-Phosphoserine:2-oxoglutarate aminotransferase, no gene assigned.
- O-Phospho-L-serine + 2-Oxoglutarate + H+ => 3-Phosphonooxypyruvate + L-Glutamate. 3-Phosphoserine:2-oxoglutarate aminotransferase, no gene assigned.
- NADH + 3-Phosphonooxypyruvate + H+ => NAD+ + 3-Phospho-D-glycerate. 3-Phospho-D-glycerate:NAD+ 2-oxidoreductase, no gene assigned.
- H2O + O-Phospho-L-serine => Orthophosphate + L-Serine. L-O-Phosphoserine phosphohydrolase, no gene assigned.
- NADH + H+ + Hydroxypyruvate => D-Glycerate + NAD+. D-Glycerate:NADP+ 2-oxidoreductase, no gene assigned.
- H2O + O-Phospho-L-homoserine => Orthophosphate + L-Threonine. O-Phospho-L-homoserine phospho-lyase (adding water), no gene assigned.
- NADP+ + Orthophosphate + L-Aspartate 4-semialdehyde => 4-Phospho-L-aspartate + NADPH + H+. L-Aspartate-4-semialdehyde:NADP+ oxidoreductase (phosphorylating), no gene assigned.
- 4-Phospho-L-aspartate + NADPH + H+ => NADP+ + Orthophosphate + L-Aspartate 4-semialdehyde. L-Aspartate-4-semialdehyde:NADP+ oxidoreductase (phosphorylating), no gene assigned.
- NADPH + L-Aspartate 4-semialdehyde + 2 H+ => NADP+ + L-Homoserine. L-Homoserine:NADP+ oxidoreductase, no gene assigned.
- NADP+ + L-Homoserine => NADPH + L-Aspartate 4-semialdehyde + 2 H+. L-Homoserine:NADP+ oxidoreductase, no gene assigned.
- ATP + L-Homoserine => ADP + O-Phospho-L-homoserine + H+. ATP:L-homoserine O-phosphotransferase, no gene assigned.
- 4-Phospho-L-aspartate + ADP + H+ => ATP + L-Aspartate. ATP:L-aspartate 4-phosphotransferase, no gene assigned.
- ATP + L-Aspartate => 4-Phospho-L-aspartate + ADP + H+. ATP:L-aspartate 4-phosphotransferase, no gene assigned.